One subsystem of L_gasseri (behzadk/ParaGEM), a genome-scale metabolic model of an organism or community that the file does not name: 4 reactions and 4 genes.
The model file names no subsystems; reactions are grouped by the subsystem or pathway that their identifiers have in BiGG, VMH, KEGG or MetaCyc, so a group may be only a fragment of its pathway.

1. Adenylate kinase (Inorganic triphosphate), EC 2.7.4.3
   AMP + Inorganic triphosphate <-> ADP + Diphosphate  (cytosol)
   Genes: ABJ59717_1

2. CMP deaminase, EC 3.5.4.12
   CMP + H+ + H2O -> Ammonium + UMP  (cytosol)
   Genes: ABJ59612_1

3. CTP synthase  NH3, EC 6.3.4.2
   ATP + Ammonium + UTP -> ADP + CTP + 2 H+ + Phosphate  (cytosol)
   Genes: ABJ59635_1

4. 5-Methylcytosine aminohydrolase, EC 3.5.4.1
   H+ + H2O + 5-Methylcytosine <-> Ammonium + Thymine  (cytosol)
   Genes: ABJ59772_1

Subsystem: Nucleotide Metabolism